AGORA2 Shigella flexneri K 272: Glyoxylate and dicarboxylate metabolism
Organism: Shigella flexneri K 272
12 reactions and 19 genes.

reaction | equation | compartment | EC | gene rule | PMID
Formate Dehydrogenase | Formate + Nicotinamide adenine dinucleotide → Carbon dioxide + Nicotinamide adenine dinucleotide - reduced | cytosol | 1.2.1.2 | SFK272_RS08315 or (SFK272_RS08300 or SFK272_RS08305) or SFK272_RS08310 or SFK272_RS08465 or SFK272_RS20950 or SFK272_RS20940 or SFK272_RS20945 or SFK272_RS20960 | -
Glycolaldehyde dehydrogenase | glycolaldehyde + Water + Nicotinamide adenine dinucleotide ⇌ glycolate + 2 proton + Nicotinamide adenine dinucleotide - reduced | cytosol | 1.2.1.21 | SFK272_RS09700 | -
Glycolate oxidase | glycolate + O2 → glyoxylate + Hydrogen peroxide | cytosol | 1.1.3.15 | unknown gene and SFK272_RS18345 | -
Glyoxylate synthase, reversible | Coenzyme A + proton + L-malate ⇌ Acetyl-CoA + glyoxylate + Water | cytosol | 2.3.3.9 | 766148.3.3797_45.peg or 766148.3.4078_44.peg or 766148.3.4079_44.peg | -
Glycolate oxidase | glycolate + Ubiquinone-8 → glyoxylate + Ubiquinol-8 | cytosol | 1.1.3.15 | unknown gene and SFK272_RS18335 and SFK272_RS18345 | -
Glycolate oxidase | glycolate + Menaquinone 8 → glyoxylate + Menaquinol 8 | cytosol | 1.1.3.15 | SFK272_RS18345 and unknown gene and SFK272_RS18335 | -
Glycolate oxidase | 2-Demethylmenaquinone 8 + glycolate → 2-Demethylmenaquinol 8 + glyoxylate | cytosol | 1.1.3.15 | SFK272_RS18345 and SFK272_RS18335 and unknown gene | -
lacaldehyde reductase (S-propane-1,2-diol forming) | proton + (S)-lactaldehyde + Nicotinamide adenine dinucleotide - reduced ⇌ (S)-propane-1,2-diol + Nicotinamide adenine dinucleotide | cytosol | 1.1.1.77 | SFK272_RS16585 | -
Phosphoglycolate Phosphatase | 2-phosphonatoglycolate(3-) + Water → glycolate + hydrogenphosphate | cytosol | 3.1.3.18 | SFK272_RS23925 | -
L(+)-tartrate dehydratase | L-tartrate → Water + Oxaloacetate | cytosol | 4.2.1.32 | SFK272_RS18820 | -
tartronate semialdehyde reductase irreversible | 2-Hydroxy-3-oxopropanoate + proton + Nicotinamide adenine dinucleotide - reduced → D-glycerate + Nicotinamide adenine dinucleotide | cytosol | - | SFK272_RS03805 | -
tartronate semialdehyde reductase, NADP | 2-Hydroxy-3-oxopropanoate + proton + Nicotinamide adenine dinucleotide phosphate - reduced ⇌ D-glycerate + Nicotinamide adenine dinucleotide phosphate | cytosol | 1.1.1.60 | SFK272_RS03805 | -

Genes: SFK272_RS08315, SFK272_RS08300, SFK272_RS08305, SFK272_RS08310, SFK272_RS08465, SFK272_RS20950, SFK272_RS20940, SFK272_RS20945, SFK272_RS20960, SFK272_RS09700, 766148.3.3797_45.peg, 766148.3.4078_44.peg, 766148.3.4079_44.peg, SFK272_RS18345, SFK272_RS18335, SFK272_RS16585, SFK272_RS23925, SFK272_RS18820, SFK272_RS03805